One subsystem of sma_target_model_sco_complete (kaist-sbml/gem), a genome-scale metabolic model of an organism or community that the file does not name: 21 reactions and 24 genes.

1. adenylosuccinate synthase, EC 6.3.4.4
   GTP + L-Aspartate + IMP => 2 H+ + Phosphate + N6-(1,2-Dicarboxyethyl)-AMP + GDP  (cytoplasm)
   Genes: SAP1_RS23575

2. adenylsuccinate lyase, EC 4.3.2.2
   N6-(1,2-Dicarboxyethyl)-AMP <=> AMP + Fumarate  (cytoplasm)
   Genes: SAP1_RS36450

3. adenylosuccinate lyase, EC 4.3.2.2
   (S)-2-[5-Amino-1-(5-phospho-D-ribosyl)imidazole-4-carboxamido]succinate <=> Fumarate + 5-Amino-1-(5-Phospho-D-ribosyl)imidazole-4-carboxamide  (cytoplasm)
   Genes: SAP1_RS36450

4. phosphoribosylaminoimidazolecarboxamide formyltransferase, EC 2.1.2.3
   5-Amino-1-(5-Phospho-D-ribosyl)imidazole-4-carboxamide + 10-Formyltetrahydrofolate <=> 5-Formamido-1-(5-phospho-D-ribosyl)imidazole-4-carboxamide + 5,6,7,8-Tetrahydrofolate  (cytoplasm)
   Genes: SAP1_RS17875

5. IMP cyclohydrolase, EC 2.1.2.3, 3.5.4.10
   IMP + H2O <=> 5-Formamido-1-(5-phospho-D-ribosyl)imidazole-4-carboxamide  (cytoplasm)
   Genes: SAP1_RS17875

6. phosphoribosylglycinamide formyltransferase, EC 2.1.2.2
   N1-(5-Phospho-D-ribosyl)glycinamide + 10-Formyltetrahydrofolate <=> H+ + 5,6,7,8-Tetrahydrofolate + N2-Formyl-N1-(5-phospho-D-ribosyl)glycinamide  (cytoplasm)
   Genes: SAP1_RS17880

7. phosphoribosylformylglycinamidine synthase, EC 6.3.5.3
   ATP + L-Glutamine + H2O + N2-Formyl-N1-(5-phospho-D-ribosyl)glycinamide => L-Glutamate + H+ + 2-(Formamido)-N1-(5-phospho-D-ribosyl)acetamidine + ADP + Phosphate  (cytoplasm)
   Genes: SAP1_RS21460 and SAP1_RS21455 and SAP1_RS21450

8. phosphoribosylaminoimidazole synthase, EC 6.3.3.1
   2-(Formamido)-N1-(5-phospho-D-ribosyl)acetamidine + ATP => 5-amino-1-(5-phospho-D-ribosyl)imidazole + 2 H+ + ADP + Phosphate  (cytoplasm)
   Genes: SAP1_RS21430

9. phosphoribosylaminoimidazole carboxylase, EC 4.1.1.21
   CO2 + 5-amino-1-(5-phospho-D-ribosyl)imidazole <=> 5-amino-1-(5-phospho-D-ribosyl)imidazole-4-carboxylate + H+  (cytoplasm)
   Genes: SAP1_RS25975 and SAP1_RS25970

10. phosphoribosylaminoimidazolesuccinocarboxamide synthase, EC 6.3.2.6
   5-amino-1-(5-phospho-D-ribosyl)imidazole-4-carboxylate + L-Aspartate + ATP => H+ + ADP + Phosphate + (S)-2-[5-Amino-1-(5-phospho-D-ribosyl)imidazole-4-carboxamido]succinate  (cytoplasm)
   Genes: SAP1_RS21505

11. aspartate carbamoyltransferase, EC 2.1.3.2
   Carbamoyl phosphate + L-Aspartate => H+ + Phosphate + N-Carbamoyl-L-aspartate  (cytoplasm)
   Genes: SAP1_RS35370

12. dihydroorotase, EC 3.5.2.3
   (S)-Dihydroorotate + H2O <=> H+ + N-Carbamoyl-L-aspartate  (cytoplasm)
   Genes: SAP1_RS10545 or SAP1_RS35375

13. CTP synthase (NH3), EC 6.3.4.2
   Ammonium + ATP + UTP => CTP + ADP + Phosphate + 2 H+  (cytoplasm)
   Genes: SAP1_RS33530

14. CTP synthase (glutamine), EC 6.3.4.2
   ATP + UTP + H2O + L-Glutamine => L-Glutamate + 2 H+ + CTP + ADP + Phosphate  (cytoplasm)
   Genes: SAP1_RS33530

15. dihydroorotic acid (menaquinone-9)
   Menaquinone 9 + (S)-Dihydroorotate => Orotate + Menaquinol 9  (cytoplasm)
   Genes: SAP1_RS35395

16. orotate phosphoribosyltransferase, EC 2.4.2.10
   Diphosphate + Orotidine 5'-phosphate <=> 5-Phospho-alpha-D-ribose 1-diphosphate + Orotate  (cytoplasm)
   Genes: SAP1_RS23440

17. glutamine phosphoribosyldiphosphate amidotransferase, EC 2.4.2.14
   H2O + 5-Phospho-alpha-D-ribose 1-diphosphate + L-Glutamine => L-Glutamate + 5-Phospho-beta-D-ribosylamine + Diphosphate  (cytoplasm)
   Genes: SAP1_RS21435

18. phosphoribosylglycinamide synthase, EC 6.3.4.13
   ATP + 5-Phospho-beta-D-ribosylamine + Glycine <=> H+ + ADP + Phosphate + N1-(5-Phospho-D-ribosyl)glycinamide  (cytoplasm)
   Genes: SAP1_RS21520

19. IMP dehydrogenase, EC 1.1.1.205
   H2O + IMP + NAD+ => H+ + NADH + Xanthosine 5'-phosphate  (cytoplasm)
   Genes: (SAP1_RS25870 and SAP1_RS35475 and SAP1_RS25875) or SAP1_RS25870 or SAP1_RS35475

20. GMP synthase, EC 6.3.5.2
   Xanthosine 5'-phosphate + H2O + ATP + L-Glutamine => AMP + L-Glutamate + Diphosphate + 2 H+ + GMP  (cytoplasm)
   Genes: SAP1_RS18045

21. orotidine-5'-phosphate decarboxylase, EC 4.1.1.23
   Orotidine 5'-phosphate + H+ => UMP + CO2  (cytoplasm)
   Genes: SAP1_RS35400

Subsystem: Purine and Pyrimidine Biosynthesis